Exchange and demand reactions in Peptoniphilus coxii DNF00729
Subsystem of EMBL GEMs Peptoniphilus coxii DNF00729, a genome-scale metabolic model of Peptoniphilus coxii DNF00729. It holds 101 reactions.

Boundary reactions, extracellular space, both ways: (S)-Propane-1,2-diol; H2O; Meso-2,6-Diaminoheptanedioate; H+; L-Leucine; 3'-AMP; 3'-cmp; 3'-GMP; 3-Oxoadipate; 3'-UMP; L-Alanine; Chloride; L-alanine-D-glutamate-meso-2,6-diaminoheptanedioate-D-alanine; Acetoacetate; Acetaldehyde; Acetate; Phosphate; Riboflavin; Ammonium; Adenine; L-Malate; D-Alanyl-D-alanine; L-Cysteine; D-Alanine; L-Glutamine; Glycine; L-Arginine; N-Acetyl-D-glucosamine(anhydrous)N-Acetylmuramic acid; L-Lysine; Ornithine; L-Aspartate; Potassium; Beta-Alanine; Butanesulfonate; Benzoate; Calcium; 1,5-Diaminopentane; Citrate; Magnesium; Mn2+; Co2+; Zinc; Succinate; CO2; Coenzyme A; Cu2+; O2; L-Glutamate; D-Lactate; Deoxyribose; D-Serine; Ethanolamine; Fe2+; Folate; D-Fructose; Fumarate; Glycerophosphoglycerol; Galactitol; Reduced glutathione; Oxidized glutathione; Hydrogen peroxide; Guanine; Hydrogen sulfide; Protoheme; L-Histidine; Hypoxanthine; L-Isoleucine; L-alanine-L-glutamate; L-Lactate; Two linked disacharide pentapeptide murein units (uncrosslinked, middle of chain); Two disacharide linked murein units, pentapeptide crosslinked tetrapeptide (A2pm->D-ala) (middle of chain); Two disacharide linked murein units, pentapeptide corsslinked tripeptide (A2pm->A2pm) (middle of chain); Three linked disacharide pentapeptide murein units (uncrosslinked, middle of chain); Three disacharide linked murein units (pentapeptide crosslinked tetrapeptide (A2pm->D-ala) tetrapeptide corsslinked tetrapeptide (A2pm->D-ala)) (middle of chain); Two disacharide linked murein units, tetrapeptide corsslinked tetrapeptide (A2pm->D-ala) (middle of chain); Three disacharide linked murein units (tetrapeptide crosslinked tetrapeptide (A2pm->D-ala) & tetrapeptide corsslinked tetrapeptide (A2pm->D-ala)) (middle of chain); Two linked disacharide pentapeptide and tetrapeptide murein units (uncrosslinked, middle of chain); Two linked disacharide tetrapeptide murein units (uncrosslinked, middle of chain); Two linked disacharide tetrapeptide and tripeptide murein units (uncrosslinked, middle of chain); Two linked disacharide pentapeptide and tripeptide murein units (uncrosslinked, middle of chain); L-Methionine; Undecaprenyl-diphospho-N-acetylmuramoyl-(N-acetylglucosamine)-L-ala-D-glu-meso-2,6-diaminopimeloyl-D-ala-D-ala; Undecaprenyl diphosphate; NMN; Nitrite; Nitrate; Phthiocerol dimycocerosate A (Mtb); (R)-Pantothenate; Putrescine; Sulfate; L-Tryptophan; L-Tyrosine; L-Valine; Raffinose; Spermidine; D-Ribose; Shikimate; Sulfur; Undecaprenyl phosphate.
Boundary reactions, cytosol, leaves the system: 4-Hydroxy-benzyl alcohol; 5'-deoxyribose.